Cardiolipin Biosynthesis CL(i-12:0/a-17:0/18:2(9Z,11Z)/a-25:0)[rac] (SMP0546532)

Organism: Bos taurus
Category: Metabolite Pathway / Metabolic
Propagated by homology from SMP0366951

Description
Cardiolipin (CL) is an important component of the inner mitochondrial membrane where it constitutes about 20% of the total lipid composition. It is essential for the optimal function of numerous enzymes that are involved in mitochondrial energy metabolism (Wikipedia). Cardiolipin biosynthesis occurs mainly in the mitochondria, but there also exists an alternative synthesis route for CDP-diacylglycerol that takes place in the endoplasmic reticulum. This second route may supplement this pathway. All membrane-localized enzymes are coloured dark green in the image. First, dihydroxyacetone phosphate (or glycerone phosphate) from glycolysis is used by the cytosolic enzyme glycerol-3-phosphate dehydrogenase [NAD(+)] to synthesize sn-glycerol 3-phosphate. Second, the mitochondrial outer membrane enzyme glycerol-3-phosphate acyltransferase esterifies an acyl-group to the sn-1 position of sn-glycerol 3-phosphate to form 1-acyl-sn-glycerol 3-phosphate (lysophosphatidic acid or LPA). Third, the enzyme 1-acyl-sn-glycerol-3-phosphate acyltransferase converts LPA into phosphatidic acid (PA or 1,2-diacyl-sn-glycerol 3-phosphate) by esterifying an acyl-group to the sn-2 position of the glycerol backbone. PA is then transferred to the inner mitochondrial membrane to continue cardiolipin synthesis. Fourth, magnesium-dependent phosphatidate cytidylyltransferase catalyzes the conversion of PA into CDP-diacylglycerol. Fifth, CDP-diacylglycerol--glycerol-3-phosphate 3-phosphatidyltransferase synthesizes phosphatidylglycerophosphate (PGP). Sixth, phosphatidylglycerophosphatase and protein-tyrosine phosphatase dephosphorylates PGP to form phosphatidylglycerol (PG). Last, cardiolipin synthase catalyzes the synthesis of cardiolipin by transferring a phosphatidyl group from a second CDP-diacylglycerol to PG. It requires a divalent metal cation cofactor.

Reactions among these elements
1. Dihydroxyacetone phosphate + NADH => Glycerol 3-phosphate + NAD; catalysed by Glycerol-3-phosphate dehydrogenase [NAD(+)], cytoplasmic (GPD1)
2. Isododecanoyl-CoA + Glycerol 3-phosphate => Coenzyme A + LysoPA(i-12:0/0:0); catalysed by Glycerol-3-phosphate acyltransferase
3. LysoPA(i-12:0/0:0) + Anteisoheptadecanoyl-CoA => PA(i-12:0/a-17:0) + Coenzyme A; catalysed by 1-Acyl-sn-glycerol-3-phosphate acyltransferase epsilon
4. Cytidine triphosphate + PA(i-12:0/a-17:0) => Pyrophosphate + CDP-DG(i-12:0/a-17:0); catalysed by Phosphatidate cytidylyltransferase 2
5. CDP-DG(i-12:0/a-17:0) + Glycerol 3-phosphate => PGP(i-12:0/a-17:0) + Cytidine monophosphate; catalysed by CDP-diacylglycerol--glycerol-3-phosphate 3-phosphatidyltransferase, mitochondrial

Proteins
Glycerol-3-phosphate dehydrogenase [NAD(+)], cytoplasmic (GPD1, Q5EA88); Glycerol-3-phosphate dehydrogenase [NAD(+)], cytoplasmic (GPD1, Q2HJE6); Phosphatidate cytidylyltransferase 2 (CDS2, A0JNC1); CDP-diacylglycerol--glycerol-3-phosphate 3-phosphatidyltransferase, mitochondrial (PGS1, Q2KJ28); Glycerol-3-phosphate acyltransferase; 1-Acyl-sn-glycerol-3-phosphate acyltransferase epsilon; Phosphatidylglycerophosphatase and protein-tyrosine phosphatase 1; Cardiolipin synthase

Genes in the diagram
GPAM, AGPAT4, PTPMT1, CRLS1

Metabolites
Anteisoheptadecanoyl-CoA; CDP-DG(18:2(9Z,11Z)/a-25:0); CDP-DG(i-12:0/a-17:0); Coenzyme A; Cytidine monophosphate; Cytidine triphosphate; Dihydroxyacetone phosphate; Glycerol 3-phosphate; Hydrogen Ion; Isododecanoyl-CoA; LysoPA(i-12:0/0:0); NAD; NADH; PA(i-12:0/a-17:0); PG(16:0/16:0); PGP(i-12:0/a-17:0); Phosphate; Pyrophosphate; Water

References
PMID 16305752, PMID 16276094, PMID 19393038